A KEGG organism pathway
Organism: Legionella pneumophila subsp. pneumophila Lorraine (serogroup 1) (Prokaryotes > Bacteria > other Gammaproteobacteria > Legionella)
Projected from a reference pathway through KEGG orthologs, so not all of it need apply to this organism.

[Reaction sequence 1 (genes listed for only part of it)]
(1) L-Leucine <=> 4-Methyl-2-oxopentanoate. Reaction R01090. No gene is listed for this step.
(2) 4-Methyl-2-oxopentanoate + Enzyme N6-(lipoyl)lysine => [Dihydrolipoyllysine-residue (2-methylpropanoyl)transferase] S-(3-methylbutanoyl)dihydrolipoyllysine. 4-Methyl-2-oxopentanoate + Thiamin diphosphate <=> 3-Methyl-1-hydroxybutyl-ThPP + CO2 (R07601, EC 1.2.4.4). Catalysed by 2-oxoisovalerate dehydrogenase E1 component subunit alpha: LPO_1572; 2-oxoisovalerate dehydrogenase E1 component subunit beta: LPO_1573; 2-oxoisovalerate dehydrogenase E1 component: LPO_2846. Then: 3-Methyl-1-hydroxybutyl-ThPP + Enzyme N6-(lipoyl)lysine <=> [Dihydrolipoyllysine-residue (2-methylpropanoyl)transferase] S-(3-methylbutanoyl)dihydrolipoyllysine + Thiamin diphosphate (R07602, EC 1.2.4.4). Catalysed by 2-oxoisovalerate dehydrogenase E1 component subunit alpha: LPO_1572; 2-oxoisovalerate dehydrogenase E1 component subunit beta: LPO_1573; 2-oxoisovalerate dehydrogenase E1 component: LPO_2846.
(3) [Dihydrolipoyllysine-residue (2-methylpropanoyl)transferase] S-(3-methylbutanoyl)dihydrolipoyllysine => 3-Methylbutanoyl-CoA + Enzyme N6-(dihydrolipoyl)lysine. 3-Methylbutanoyl-CoA + Enzyme N6-(dihydrolipoyl)lysine <=> CoA + [Dihydrolipoyllysine-residue (2-methylpropanoyl)transferase] S-(3-methylbutanoyl)dihydrolipoyllysine (R04097, EC 2.3.1.168). Catalysed by 2-oxoisovalerate dehydrogenase E2 component (dihydrolipoyl transacylase): odp (LPO_1574).
(4) Enzyme N6-(dihydrolipoyl)lysine => Enzyme N6-(lipoyl)lysine. Enzyme N6-(dihydrolipoyl)lysine + NAD+ <=> Enzyme N6-(lipoyl)lysine + NADH + H+ (R07618, EC 1.8.1.4). Catalysed by dihydrolipoyl dehydrogenase: lpd (LPO_1515).
(5) From the product of step 3: 3-Methylbutanoyl-CoA => 3-Methylcrotonyl-CoA. 3-Methylbutanoyl-CoA + FAD <=> 3-Methylcrotonyl-CoA + FADH2 (R04095, EC 1.3.8.4). Catalysed by isovaleryl-CoA dehydrogenase: ivd (LPO_1885).
(6) 3-Methylcrotonyl-CoA => 3-Methylglutaconyl-CoA. ATP + 3-Methylcrotonyl-CoA + HCO3- <=> ADP + Orthophosphate + 3-Methylglutaconyl-CoA (R04138, EC 6.4.1.4). Catalysed by 3-methylcrotonyl-CoA carboxylase alpha subunit: mccA (LPO_1890); 3-methylcrotonyl-CoA carboxylase beta subunit: LPO_1888.
(7) 3-Methylglutaconyl-CoA <=> (S)-3-Hydroxy-3-methylglutaryl-CoA. (S)-3-Hydroxy-3-methylglutaryl-CoA <=> 3-Methylglutaconyl-CoA + H2O (R02085, EC 4.2.1.18). Catalysed by methylglutaconyl-CoA hydratase: LPO_1889.
(8) (S)-3-Hydroxy-3-methylglutaryl-CoA => Acetoacetate. (S)-3-Hydroxy-3-methylglutaryl-CoA <=> Acetyl-CoA + Acetoacetate (R01360, EC 4.1.3.4). Catalysed by hydroxymethylglutaryl-CoA lyase: mvaB (LPO_1891).

[Further reactions]
* Propanoyl-CoA => (S)-Methylmalonyl-CoA. ATP + Propanoyl-CoA + HCO3- <=> ADP + Orthophosphate + (S)-Methylmalonyl-CoA (R01859, EC 6.4.1.3). Catalysed by propionyl-CoA carboxylase beta subunit: LPO_2296.
* L-Leucine <=> 4-Methyl-2-oxopentanoate. L-Leucine + H2O + NAD+ <=> 4-Methyl-2-oxopentanoate + Ammonia + NADH + H+ (R01088, EC 1.4.1.9). Catalysed by leucine dehydrogenase: LPO_2355.
* 3-Methyl-2-oxobutanoic acid + Thiamin diphosphate => 2-Methyl-1-hydroxypropyl-ThPP. 3-Methyl-2-oxobutanoic acid + Thiamin diphosphate <=> 2-Methyl-1-hydroxypropyl-ThPP + CO2 (R07599, EC 1.2.4.4). Catalysed by 2-oxoisovalerate dehydrogenase E1 component subunit alpha: LPO_1572; 2-oxoisovalerate dehydrogenase E1 component subunit beta: LPO_1573; 2-oxoisovalerate dehydrogenase E1 component: LPO_2846.
* 2-Methyl-1-hydroxypropyl-ThPP + Enzyme N6-(lipoyl)lysine <=> [Dihydrolipoyllysine-residue (2-methylpropanoyl)transferase] S-(2-methylpropanoyl)dihydrolipoyllysine + Thiamin diphosphate (R07600, EC 1.2.4.4). Catalysed by 2-oxoisovalerate dehydrogenase E1 component subunit alpha: LPO_1572; 2-oxoisovalerate dehydrogenase E1 component subunit beta: LPO_1573; 2-oxoisovalerate dehydrogenase E1 component: LPO_2846.
* (S)-3-Methyl-2-oxopentanoic acid + Thiamin diphosphate => 2-Methyl-1-hydroxybutyl-ThPP. (S)-3-Methyl-2-oxopentanoic acid + Thiamin diphosphate <=> 2-Methyl-1-hydroxybutyl-ThPP + CO2 (R07603, EC 1.2.4.4). Catalysed by 2-oxoisovalerate dehydrogenase E1 component subunit alpha: LPO_1572; 2-oxoisovalerate dehydrogenase E1 component subunit beta: LPO_1573; 2-oxoisovalerate dehydrogenase E1 component: LPO_2846.
* Enzyme N6-(lipoyl)lysine + 2-Methyl-1-hydroxybutyl-ThPP => [Dihydrolipoyllysine-residue (2-methylpropanoyl)transferase] S-(2-methylbutanoyl)dihydrolipoyllysine + Thiamin diphosphate. 2-Methyl-1-hydroxybutyl-ThPP + Enzyme N6-(lipoyl)lysine <=> [Dihydrolipoyllysine-residue (2-methylpropanoyl)transferase] S-(2-methylbutanoyl)dihydrolipoyllysine + Thiamin diphosphate (R07604, EC 1.2.4.4). Catalysed by 2-oxoisovalerate dehydrogenase E1 component subunit alpha: LPO_1572; 2-oxoisovalerate dehydrogenase E1 component subunit beta: LPO_1573; 2-oxoisovalerate dehydrogenase E1 component: LPO_2846.
* [Dihydrolipoyllysine-residue (2-methylpropanoyl)transferase] S-(2-methylbutanoyl)dihydrolipoyllysine => (S)-2-Methylbutanoyl-CoA + Enzyme N6-(dihydrolipoyl)lysine. (S)-2-Methylbutanoyl-CoA + Enzyme N6-(dihydrolipoyl)lysine <=> CoA + [Dihydrolipoyllysine-residue (2-methylpropanoyl)transferase] S-(2-methylbutanoyl)dihydrolipoyllysine (R03174, EC 2.3.1.168). Catalysed by 2-oxoisovalerate dehydrogenase E2 component (dihydrolipoyl transacylase): odp.
* 2-Methylbut-2-enoyl-CoA => (2S,3S)-3-Hydroxy-2-methylbutanoyl-CoA. (2S,3S)-3-Hydroxy-2-methylbutanoyl-CoA <=> 2-Methylbut-2-enoyl-CoA + H2O (R04204, EC 4.2.1.17). Catalysed by 3-hydroxyacyl-CoA dehydrogenase / enoyl-CoA hydratase / 3-hydroxybutyryl-CoA epimerase: yfcX (LPO_1616).
* (2S,3S)-3-Hydroxy-2-methylbutanoyl-CoA <=> 2-Methylacetoacetyl-CoA. (2S,3S)-3-Hydroxy-2-methylbutanoyl-CoA + NAD+ <=> 2-Methylacetoacetyl-CoA + NADH + H+ (R04203, EC 1.1.1.35). Catalysed by 3-hydroxyacyl-CoA dehydrogenase / enoyl-CoA hydratase / 3-hydroxybutyryl-CoA epimerase: yfcX.
* 2-Methylacetoacetyl-CoA => Propanoyl-CoA + Acetyl-CoA. Propanoyl-CoA + Acetyl-CoA <=> CoA + 2-Methylacetoacetyl-CoA (R00927, EC 2.3.1.16). Catalysed by acetyl-CoA acyltransferase: fadA (LPO_1338).
* Acetyl-CoA <=> Acetoacetyl-CoA. 2 Acetyl-CoA <=> CoA + Acetoacetyl-CoA (R00238, EC 2.3.1.16, 2.3.1.9). Catalysed by acetyl-CoA C-acetyltransferase: atoB (LPO_1886), yfcY (LPO_1617); acetyl-CoA acyltransferase: fadA.
* [Dihydrolipoyllysine-residue (2-methylpropanoyl)transferase] S-(2-methylpropanoyl)dihydrolipoyllysine => 2-Methylpropanoyl-CoA + Enzyme N6-(dihydrolipoyl)lysine. 2-Methylpropanoyl-CoA + Enzyme N6-(dihydrolipoyl)lysine <=> CoA + [Dihydrolipoyllysine-residue (2-methylpropanoyl)transferase] S-(2-methylpropanoyl)dihydrolipoyllysine (R02662, EC 2.3.1.168). Catalysed by 2-oxoisovalerate dehydrogenase E2 component (dihydrolipoyl transacylase): odp.
* 2-Methylprop-2-enoyl-CoA => (S)-3-Hydroxyisobutyryl-CoA. 2-Methylprop-2-enoyl-CoA + H2O <=> (S)-3-Hydroxyisobutyryl-CoA (R04224, EC 4.2.1.17). Catalysed by 3-hydroxyacyl-CoA dehydrogenase / enoyl-CoA hydratase / 3-hydroxybutyryl-CoA epimerase: yfcX.
* (S)-3-Hydroxyisobutyrate <=> (S)-Methylmalonate semialdehyde. (S)-3-Hydroxyisobutyrate + NAD+ <=> (S)-Methylmalonate semialdehyde + NADH + H+ (R05066, EC 1.1.1.31). Catalysed by 3-hydroxyisobutyrate dehydrogenase: LPO_0136.
* 3-Methylcrotonyl-CoA <=> 3-Hydroxyisovaleryl-CoA. 3-Hydroxyisovaleryl-CoA <=> 3-Methylcrotonyl-CoA + H2O (R04137, EC 4.2.1.17). Catalysed by 3-hydroxyacyl-CoA dehydrogenase / enoyl-CoA hydratase / 3-hydroxybutyryl-CoA epimerase: yfcX.
* Acetoacetate => Acetoacetyl-CoA. ATP + Acetoacetate + CoA <=> AMP + Diphosphate + Acetoacetyl-CoA (R01357, EC 6.2.1.16). Catalysed by acetoacetyl-CoA synthetase: acsA (LPO_1892).
* L-Valine <=> 3-Methyl-2-oxobutanoic acid. L-Valine + H2O + NAD+ <=> 3-Methyl-2-oxobutanoic acid + Ammonia + NADH + H+ (R01434, EC 1.4.1.9). Catalysed by leucine dehydrogenase: LPO_2355.
* 2-Methyl-3-oxopropanoate => Propanoyl-CoA. 2-Methyl-3-oxopropanoate + CoA + NAD+ <=> Propanoyl-CoA + CO2 + NADH + H+ (R00922, EC 1.2.1.27). Catalysed by malonate-semialdehyde dehydrogenase (acetylating) / methylmalonate-semialdehyde dehydrogenase: mmsA (LPO_0137).
* L-3-Aminoisobutanoate <=> (S)-Methylmalonate semialdehyde. L-3-Aminoisobutanoate + 2-Oxoglutarate <=> (S)-Methylmalonate semialdehyde + L-Glutamate (R04188, EC 2.6.1.22). Catalysed by 4-aminobutyrate aminotransferase / (S)-3-amino-2-methylpropionate transaminase / 5-aminovalerate transaminase: gabT (LPO_0278).

Name of this pathway: Valine, leucine and isoleucine degradation - Legionella pneumophila subsp. pneumophila Lorraine (serogroup 1)
KEGG pathway lpo00280
Class: Metabolism > Amino acid metabolism
